Exchange and demand reactions in an organism or community that the file does not name
Subsystem of bin8.mdl (vicru93/Community-scale-metabolic-modelling-in-AD), a genome-scale metabolic model of an organism or community that the file does not name. It holds 96 reactions.

Boundary reactions, extracellular space, both ways: NH3; L-Proline; L-Valine; Citrate; Riboflavin; Ni2+; L-Tryptophan; GSH; met-L-ala-L; gly-asp-L; Ala-His; Vitamin B12r; ala-L-Thr-L; D-Ribose; Folate; Enterobactin; fe3; D-Lactate; Phosphate; CO2; Cl-; Fe-enterochlin; Formate; Salicin; Pyruvate; TRHL; L-alanylglycine; Ala-Gln; D-Fructose; BIOT; Co2+; L-Methionine; Choline; D-Glucose; N-Acetyl-D-glucosamine; O2; Gly-Tyr; gly-pro-L; Sulfate; L-Threonine; ala-L-asp-L; Dulcose; Methanamine; Gly-Cys; Galactose; K+; L-Isoleucine; D-Mannitol; H2O; D-Mannose; (R)-1,2-Propanediol; H2; Tetrathionate; gly-asn-L; 5-Aminolevulinate; Ala-Leu; Acetaldehyde; H+; Cd2+; Zn2+; Cys-Gly; Methanol; Pb; Thiamin; Sulfite; Mn2+; L-Leucine; Gly-Gln; ala-L-glu-L; Ursin; Thyminose; Acetate; Sucrose; Gly-Phe; GLUM; Fe2+; gly-glu-L; Cbl; S-Adenosyl-L-methionine; Maltose; NADP; Ala-Ala; Vitamin B12; Gly-Leu; BET; Ca2+; Mg; Calomide; Hg2+; Glycerol-3-phosphate; Cu2+; Gly-Met; XAN; CoA.
Boundary reactions, cytosol, leaves the system: Biomass; glycogen(n-1).